stachyose degradation in Akkermansia muciniphila
Subsystem of Generated by homology with MetaCyc database (JunGeng/Microbiota-D3), a genome-scale metabolic model of Akkermansia muciniphila. It holds 4 reactions and 4 genes.

- alpha-D-glucopyranose 1-phosphate + H+ + UTP <-> UDP-alpha-D-glucose + diphosphate in the system. UTP-glucose-1-phosphate uridylyltransferase;UTP--glucose-1-phosphate uridylyltransferase;UDP-glucose pyrophosphorylase;UTPmdashglucose-1-phosphate uridylyltransferase;UTP:glucose-1-phosphate uridylyltransferase;UDP-galactose/glucose pyrophosphorylase;UDP-D-glucose pyrophosphorylase (EC 2.7.7.64, 2.7.7.9), encoded by WP_012420773.1. PMID 16829585. Rhea 19892; KEGG R00289.
- UDP-alpha-D-glucose <-> UDP-alpha-D-galactose in the system. UDP-glucose 4-epimerase;UDP-galactose 4-epimerase;UDP-D-glucose/UDP-D-galactose 4-epimerase;UDP-glucose-4-epimerase (EC 5.1.3.2), encoded by WP_012420166.1. Rhea 22171; KEGG R00291.
- raffinose + H2O -> alpha-D-galactopyranose + sucrose in the system. raffinose alpha-galactosidase;raffinose galactohydrolase, encoded by WP_012419903.1. PMID 16662141. KEGG R01103.
- alpha-D-galactopyranose + ATP <-> ADP + alpha-D-galactose 1-phosphate + H+ in the system. galactokinase (EC 2.7.1.6), encoded by WP_012420016.1. Rhea 13556; KEGG R01092.